KBase model GCF_001008165.2: Ubiquinone and other terpenoid-quinone biosynthesis
Organism: Croceibacterium atlanticum
15 reactions and 10 genes.
The model file names no subsystems; reactions are grouped by the subsystem or pathway that their identifiers have in BiGG, VMH, KEGG or MetaCyc, so a group may be only a fragment of its pathway.

1. L-Tyrosine:2-oxoglutarate aminotransferase, EC 2.6.1.1, 2.6.1.5, 2.6.1.57
   2-Oxoglutarate + L-Tyrosine <-> L-Glutamate + p-hydroxyphenylpyruvate  (cytosol)
   Genes: (WYH_RS14440 and WYH_RS10235 and WYH_RS07670) or WYH_RS13600

2. 4-Hydroxyphenylpyruvate:oxygen oxidoreductase (hydroxylating,decarboxylating), EC 1.13.11.27
   O2 + p-hydroxyphenylpyruvate <-> CO2 + Homogentisate  (cytosol)
   Genes: WYH_RS02305

3. chorismate pyruvate-lyase (4-hydroxybenzoate-forming), EC 4.1.3.40
   Chorismate -> Pyruvate + 4-Hydroxybenzoate  (cytosol)

4. solanesyl-diphosphate:4-hydroxybenzoate nonaprenyltransferase, EC 2.5.1.39
   4-Hydroxybenzoate + Solanesyl diphosphate <-> PPi + H+ + Nonaprenyl-4-hydroxybenzoate  (cytosol)
   Genes: WYH_RS06160

5. all-trans-octaprenyl-diphosphate:4-hydroxybenzoate 3-octaprenyltransferase, EC 2.5.1.-, 2.5.1.39
   4-Hydroxybenzoate + Farnesylfarnesylgeraniol -> PPi + H+ + 3-Octaprenyl-4-hydroxybenzoate  (cytosol)
   Genes: WYH_RS06160

6. 3-octaprenyl-4-hydroxybenzoate carboxy-lyase, EC 4.1.1.-
   H+ + 3-Octaprenyl-4-hydroxybenzoate -> CO2 + 2-Octaprenylphenol  (cytosol)

7. rxn03394, EC 1.14.13.-
   NADPH + O2 + H+ + 2-Octaprenylphenol -> H2O + NADP + 2-Octaprenyl-6-hydroxyphenol  (cytosol)
   Genes: WYH_RS12525 and WYH_RS08080

8. S-adenosyl-L-methionine:3-(all-trans-octaprenyl)benzene-1,2-diol 2-O-methyltransferase, EC 2.1.1.222
   S-Adenosyl-L-methionine + 2-Octaprenyl-6-hydroxyphenol <-> S-Adenosyl-homocysteine + H+ + 2-Octaprenyl-6-methoxyphenol  (cytosol)
   Genes: WYH_RS09545

9. 3-demethylubiquinone-9 3-o-methyltransferase, EC 2.1.1.64
   S-Adenosyl-L-methionine + 2-Octaprenyl-3-methyl-5-hydroxy-6-methoxy-1,4-benzoquinone <-> S-Adenosyl-homocysteine + H+ + Ubiquinone-8  (cytosol)
   Genes: WYH_RS09545

10. Chorismate hydroxymutase, EC 5.4.4.2, 5.4.99.6
   Chorismate -> Isochorismate  (cytosol)

11. rxn03397_c0, EC 2.1.1.201
   S-Adenosyl-L-methionine + 2-Octaprenyl-6-methoxy-1,4-benzoquinone -> S-Adenosyl-homocysteine + H+ + 2-Octaprenyl-3-methyl-6-methoxy-1,4-benzoquinone  (cytosol)

12. 2-Octaprenyl-3-methyl-6-methoxy-1,4-benzoquinone ,NADPH2:oxygen oxidoreductase, EC 1.14.13.-
   NADPH + O2 + H+ + 2-Octaprenyl-3-methyl-6-methoxy-1,4-benzoquinone -> H2O + NADP + 2-Octaprenyl-3-methyl-5-hydroxy-6-methoxy-1,4-benzoquinone  (cytosol)
   Genes: WYH_RS11525

13. (1R,6R)-6-hydroxy-2-succinylcyclohexa-2,4-diene-1-carboxylate hydrolyase (2-succinylbenzoate-forming), EC 4.2.1.113
   SHCHC -> H2O + Succinylbenzoate  (cytosol)

14. O-Succinylbenzoate:CoA ligase (AMP-forming), EC 6.2.1.26
   ATP + CoA + Succinylbenzoate -> PPi + AMP + H+ + Succinylbenzoyl-CoA  (cytosol)

15. O-Succinylbenzoyl-CoA 1,4-dihydroxy-2-naphthoate-lyase, EC 4.1.3.36
   Succinylbenzoyl-CoA -> CoA + 1-4-Dihydroxy-2-naphthoate  (cytosol)

Genes: WYH_RS09545, WYH_RS06160, WYH_RS14440, WYH_RS10235, WYH_RS07670, WYH_RS13600, WYH_RS11525, WYH_RS02305, WYH_RS12525, WYH_RS08080